A KEGG organism pathway
Organism: Bifidobacterium breve UCC2003 (Prokaryotes > Bacteria > Actinomycetota > Bifidobacterium)
Projected from a reference pathway through KEGG orthologs, so not all of it need apply to this organism.

Reaction sequence 1
1. L-Glutamate => L-Glutamyl 5-phosphate. ATP + L-Glutamate <=> ADP + L-Glutamyl 5-phosphate (R00239, EC 2.7.2.11). Catalysed by glutamate 5-kinase: proB (Bbr_1733).
2. L-Glutamyl 5-phosphate => L-Glutamate 5-semialdehyde. L-Glutamate 5-semialdehyde + Orthophosphate + NADP+ <=> L-Glutamyl 5-phosphate + NADPH + H+ (R03313, EC 1.2.1.41). Catalysed by glutamate-5-semialdehyde dehydrogenase: proA (Bbr_0716).
3. L-Glutamate 5-semialdehyde <=> (S)-1-Pyrroline-5-carboxylate. L-Glutamate 5-semialdehyde <=> (S)-1-Pyrroline-5-carboxylate + H2O (R03314). Non-enzymatic.
4. (S)-1-Pyrroline-5-carboxylate <=> L-Proline. L-Proline + NADP+ <=> (S)-1-Pyrroline-5-carboxylate + NADPH + H+ (R01251, EC 1.5.1.2). Catalysed by pyrroline-5-carboxylate reductase: proC (Bbr_0813).

Further reactions
  N4-Acetylaminobutanal => 4-Acetamidobutanoate. N4-Acetylaminobutanal + NAD+ + H2O <=> 4-Acetamidobutanoate + NADH + H+ (R05050, EC 1.2.1.3). Catalysed by aldehyde dehydrogenase (NAD+): aldH (Bbr_0581).
  (S)-1-Pyrroline-5-carboxylate <=> L-Proline. L-Proline + NAD+ <=> (S)-1-Pyrroline-5-carboxylate + NADH + H+ (R01248, EC 1.5.1.2). Catalysed by pyrroline-5-carboxylate reductase: proC.
  4-Aminobutyraldehyde => 4-Aminobutanoate. 4-Aminobutyraldehyde + NADP+ + H2O <=> 4-Aminobutanoate + NADPH + H+ (R01986, EC 1.2.1.3). Catalysed by aldehyde dehydrogenase (NAD+): aldH.
  4-Aminobutyraldehyde => 4-Aminobutanoate. 4-Aminobutyraldehyde + NAD+ + H2O <=> 4-Aminobutanoate + NADH + H+ (R02549, EC 1.2.1.3). Catalysed by aldehyde dehydrogenase (NAD+): aldH.
  Creatinine <=> Creatine. Creatinine + H2O <=> Creatine (R01884, EC 3.5.2.10). Catalysed by creatinine amidohydrolase: Bbr_1352.
  Creatinine => N-Methylhydantoin. Creatinine + H2O <=> N-Methylhydantoin + Ammonia (R02922, EC 3.5.4.21). Catalysed by cytosine/creatinine deaminase: codA (Bbr_1355).
  L-1-Pyrroline-3-hydroxy-5-carboxylate => Hydroxyproline. Hydroxyproline + NAD+ <=> L-1-Pyrroline-3-hydroxy-5-carboxylate + NADH + H+ (R03291, EC 1.5.1.2). Catalysed by pyrroline-5-carboxylate reductase: proC.
  L-1-Pyrroline-3-hydroxy-5-carboxylate => Hydroxyproline. Hydroxyproline + NADP+ <=> L-1-Pyrroline-3-hydroxy-5-carboxylate + NADPH + H+ (R03293, EC 1.5.1.2). Catalysed by pyrroline-5-carboxylate reductase: proC.
  L-erythro-4-Hydroxyglutamate => (4R)-4-Hydroxy-2-oxoglutarate. L-erythro-4-Hydroxyglutamate + 2-Oxoglutarate <=> (4R)-4-Hydroxy-2-oxoglutarate + L-Glutamate (R05052, EC 2.6.1.1). Catalysed by aspartate aminotransferase: aspC (Bbr_1731); aspartate aminotransferase: Bbr_0988.

The pathway described above: Arginine and proline metabolism - Bifidobacterium breve UCC2003
KEGG pathway bbru00330
Class: Metabolism > Amino acid metabolism

Modules complete in this genome
  Proline biosynthesis, glutamate => proline (M00015)
